A KEGG organism pathway
Organism: Sinorhizobium sp. RAC02 (Prokaryotes > Bacteria > Alphaproteobacteria > Sinorhizobium)
Derived from the reference map by orthology, which does not show that the pathway is active here.

Genes
cysE (BSY16_3820): serine O-acetyltransferase [K00640; EC 2.3.1.30]
cysE (BSY16_1178): serine O-acetyltransferase [K00640; EC 2.3.1.30]
cysE (BSY16_5450): serine O-acetyltransferase [K00640; EC 2.3.1.30]
BSY16_3072: glycosyl transferases group 1 family protein [K13657; EC 2.4.1.252]
BSY16_5351: glycosyl transferases group 1 family protein [K13659; EC 2.4.1.264]
BSY16_5177: bacterial sugar transferase family protein [K16566]
BSY16_5168: glycosyltransferase like 2 family protein [K16557; EC 2.4.-.-]
BSY16_5169: putative succinoglycan biosynthesis protein exoL [K16558; EC 2.-.-.-]
BSY16_5167: glycosyl transferase 21 family protein [K16556; EC 2.4.-.-]
BSY16_5180: acyltransferase family protein [K16568]
BSY16_5166: glycosyltransferase like 2 family protein [K16555; EC 2.4.-.-]
BSY16_5174: glycosyltransferase like 2 family protein [K16564; EC 2.4.-.-]
BSY16_5173: glycosyltransferase like 2 family protein [K16562; EC 2.4.-.-]
BSY16_5171: acyltransferase family protein [K16560]
BSY16_5175: polysaccharide pyruvyl transferase family protein [K16563]

The pathway described above: Exopolysaccharide biosynthesis - Sinorhizobium sp. RAC02
KEGG pathway six00543
Class: Metabolism > Glycan biosynthesis and metabolism

Extracellular polysaccharides or exopolysaccharides (EPS) are diverse macromolecules synthesized by microorganisms and secreted into the surrounding environment. Major parts of biofilms for bacterial communities are formed by exopolysaccharides, such as colonic acid, alginate, Psl polysaccharide, poly-N-acetyl-glucosamine and vibrio polysaccharide. Other examples of EPSs include amylovoran and stewartan in plant-pathogenic bacteria, as well as industrially used xanthan.
